One subsystem of Andres (Talon-Jost/SynCom), a genome-scale metabolic model of an organism or community that the file does not name: 19 reactions and 33 genes.

- ATP + NAD -> H+ + ADP + NADP in the cytosol. ATP:NAD+ 2'-phosphotransferase (EC 2.7.1.23), encoded by gnl_DSMZ_unitig_0_quiver_consensus_2989235_2990089.
- ATP + NADH -> H+ + ADP + NADPH in the cytosol. ATP:NADH 2'-phosphotransferase (EC 2.7.1.86, 2.7.1.96), encoded by gnl_DSMZ_unitig_0_quiver_consensus_2606141_2607127.
- NADP + Isocitrate -> CO2 + 2-Oxoglutarate + NADPH in the cytosol. Isocitrate:NADP+ oxidoreductase (decarboxylating) (EC 1.1.1.42), encoded by gnl_DSMZ_unitig_0_quiver_consensus_4513080_4511827 or gnl_DSMZ_unitig_0_quiver_consensus_4513599_4515773.
- H2O + NADP + Acetaldehyde -> 2 H+ + NADPH + Acetate in the cytosol. Acetaldehyde:NADP+ oxidoreductase (EC 1.2.1.5), encoded by gnl_DSMZ_unitig_0_quiver_consensus_1266793_1265372 or gnl_DSMZ_unitig_0_quiver_consensus_1271596_1270181 or gnl_DSMZ_unitig_0_quiver_consensus_2336076_2337554 or gnl_DSMZ_unitig_0_quiver_consensus_240754_242169 or gnl_DSMZ_unitig_0_quiver_consensus_2675802_2677316 or gnl_DSMZ_unitig_0_quiver_consensus_3129301_3130752 or gnl_DSMZ_unitig_0_quiver_consensus_3474489_3475952 or gnl_DSMZ_unitig_0_quiver_consensus_3808007_3809530 or gnl_DSMZ_unitig_0_quiver_consensus_3929091_3930542 or gnl_DSMZ_unitig_0_quiver_consensus_398703_397282 or gnl_DSMZ_unitig_0_quiver_consensus_4062040_4060589 or gnl_DSMZ_unitig_0_quiver_consensus_4098407_4096932 or gnl_DSMZ_unitig_0_quiver_consensus_4192410_4190968 or gnl_DSMZ_unitig_0_quiver_consensus_4339104_4340543 or gnl_DSMZ_unitig_0_quiver_consensus_5575875_5574460 or gnl_DSMZ_unitig_0_quiver_consensus_5932850_5931411 or gnl_DSMZ_unitig_0_quiver_consensus_6231957_6233459 or gnl_DSMZ_unitig_0_quiver_consensus_6529508_6530965 or gnl_DSMZ_unitig_0_quiver_consensus_6859512_6858040.
- NADP + D-glucose-6-phosphate <-> H+ + NADPH + 6-phospho-D-glucono-1-5-lactone in the cytosol. D-glucose-6-phosphate:NADP+ 1-oxidoreductase (EC 1.1.1.49), encoded by gnl_DSMZ_unitig_0_quiver_consensus_3693034_3691580 or gnl_DSMZ_unitig_0_quiver_consensus_5270166_5268724.
- NADP + beta-D-Glucose 6-phosphate <-> H+ + NADPH + 6-phospho-D-glucono-1-5-lactone in the cytosol. beta-D-Glucose-6-phosphate:NADP+ 1-oxoreductase (EC 1.1.1.49), encoded by gnl_DSMZ_unitig_0_quiver_consensus_3693034_3691580 or gnl_DSMZ_unitig_0_quiver_consensus_5270166_5268724.
- NADP + 6-O-phosphonato-alpha-D-glucopyranose <-> H+ + NADPH + 6-phospho-D-glucono-1-5-lactone in the cytosol. D-glucose-6-phosphate:NADP+ 1-oxidoreductase (EC 1.1.1.49), encoded by gnl_DSMZ_unitig_0_quiver_consensus_3693034_3691580 or gnl_DSMZ_unitig_0_quiver_consensus_5270166_5268724.
- NADP + Isocitrate <-> H+ + NADPH + Oxalosuccinate in the cytosol. Isocitrate:NADP+ oxidoreductase (decarboxylating) (EC 1.1.1.42), encoded by gnl_DSMZ_unitig_0_quiver_consensus_4513080_4511827 or gnl_DSMZ_unitig_0_quiver_consensus_4513599_4515773.
- H+ + Oxalosuccinate -> CO2 + 2-Oxoglutarate in the cytosol. oxalosuccinate carboxy-lyase (2-oxoglutarate-forming) (EC 1.1.1.42), encoded by gnl_DSMZ_unitig_0_quiver_consensus_4513080_4511827 or gnl_DSMZ_unitig_0_quiver_consensus_4513599_4515773.
- NADP + D-threo-Isocitric acid <-> H+ + NADPH + Oxalosuccinate in the cytosol. Isocitrate:NADP+ oxidoreductase (EC 1.1.1.42), encoded by gnl_DSMZ_unitig_0_quiver_consensus_4513080_4511827 or gnl_DSMZ_unitig_0_quiver_consensus_4513599_4515773.
- NADP + D-erythro-Isocitric acid <-> H+ + NADPH + Oxalosuccinate in the cytosol. Isocitrate:NADP+ oxidoreductase (EC 1.1.1.42), encoded by gnl_DSMZ_unitig_0_quiver_consensus_4513080_4511827 or gnl_DSMZ_unitig_0_quiver_consensus_4513599_4515773.
- H2O + NADP + 6-Oxohexanoate <-> 2 H+ + NADPH + Adipate in the cytosol. 6-Oxohexanoate:NADP oxidoreductase (EC 1.2.1.4), encoded by gnl_DSMZ_unitig_0_quiver_consensus_1266793_1265372 or gnl_DSMZ_unitig_0_quiver_consensus_1271596_1270181 or gnl_DSMZ_unitig_0_quiver_consensus_2336076_2337554 or gnl_DSMZ_unitig_0_quiver_consensus_240724_242163 or gnl_DSMZ_unitig_0_quiver_consensus_3129301_3130752 or gnl_DSMZ_unitig_0_quiver_consensus_3474543_3475964 or gnl_DSMZ_unitig_0_quiver_consensus_3808007_3809530 or gnl_DSMZ_unitig_0_quiver_consensus_3929091_3930542 or gnl_DSMZ_unitig_0_quiver_consensus_398718_397255 or gnl_DSMZ_unitig_0_quiver_consensus_4062052_4060640 or gnl_DSMZ_unitig_0_quiver_consensus_4098407_4096932 or gnl_DSMZ_unitig_0_quiver_consensus_4192410_4190968 or gnl_DSMZ_unitig_0_quiver_consensus_4339104_4340543 or gnl_DSMZ_unitig_0_quiver_consensus_4456473_4457885 or gnl_DSMZ_unitig_0_quiver_consensus_5575893_5574448 or gnl_DSMZ_unitig_0_quiver_consensus_5932829_5931387 or gnl_DSMZ_unitig_0_quiver_consensus_6529508_6530965 or gnl_DSMZ_unitig_0_quiver_consensus_6859512_6858040 or gnl_DSMZ_unitig_0_quiver_consensus_839521_840966.
- NAD + GTP -> H+ + NADP + GDP in the cytosol. NAD kinase (GTP) (EC 2.7.1.23), encoded by gnl_DSMZ_unitig_0_quiver_consensus_2989235_2990089.
- NAD + dATP -> H+ + NADP + dADP in the cytosol. NAD kinase (dATP) (EC 2.7.1.23), encoded by gnl_DSMZ_unitig_0_quiver_consensus_2989235_2990089.
- NAD + dGTP -> H+ + NADP + dGDP in the cytosol. NAD kinase (dGTP) (EC 2.7.1.23), encoded by gnl_DSMZ_unitig_0_quiver_consensus_2989235_2990089.
- NAD + dCTP -> H+ + NADP + dCDP in the cytosol. NAD kinase (dCTP) (EC 2.7.1.23), encoded by gnl_DSMZ_unitig_0_quiver_consensus_2989235_2990089.
- NAD + TTP -> H+ + NADP + dTDP in the cytosol. NAD kinase (dTTP) (EC 2.7.1.23), encoded by gnl_DSMZ_unitig_0_quiver_consensus_2989235_2990089.
- NADP + D-threo-Isocitric acid -> CO2 + 2-Oxoglutarate + NADPH in the cytosol. Isocitrate:NADP+ oxidoreductase (decarboxylating) (EC 1.1.1.42), encoded by gnl_DSMZ_unitig_0_quiver_consensus_4513080_4511827 or gnl_DSMZ_unitig_0_quiver_consensus_4513599_4515773.
- NADP + D-erythro-Isocitric acid -> CO2 + 2-Oxoglutarate + NADPH in the cytosol. Isocitrate:NADP+ oxidoreductase (decarboxylating) (EC 1.1.1.42), encoded by gnl_DSMZ_unitig_0_quiver_consensus_4513080_4511827 or gnl_DSMZ_unitig_0_quiver_consensus_4513599_4515773.

Genes: gnl_DSMZ_unitig_0_quiver_consensus_2989235_2990089, gnl_DSMZ_unitig_0_quiver_consensus_2606141_2607127, gnl_DSMZ_unitig_0_quiver_consensus_4513080_4511827, gnl_DSMZ_unitig_0_quiver_consensus_4513599_4515773, gnl_DSMZ_unitig_0_quiver_consensus_1266793_1265372, gnl_DSMZ_unitig_0_quiver_consensus_1271596_1270181, gnl_DSMZ_unitig_0_quiver_consensus_2336076_2337554, gnl_DSMZ_unitig_0_quiver_consensus_240754_242169, gnl_DSMZ_unitig_0_quiver_consensus_2675802_2677316, gnl_DSMZ_unitig_0_quiver_consensus_3129301_3130752, gnl_DSMZ_unitig_0_quiver_consensus_3474489_3475952, gnl_DSMZ_unitig_0_quiver_consensus_3808007_3809530, gnl_DSMZ_unitig_0_quiver_consensus_3929091_3930542, gnl_DSMZ_unitig_0_quiver_consensus_398703_397282, gnl_DSMZ_unitig_0_quiver_consensus_4062040_4060589, gnl_DSMZ_unitig_0_quiver_consensus_4098407_4096932, gnl_DSMZ_unitig_0_quiver_consensus_4192410_4190968, gnl_DSMZ_unitig_0_quiver_consensus_4339104_4340543, gnl_DSMZ_unitig_0_quiver_consensus_5575875_5574460, gnl_DSMZ_unitig_0_quiver_consensus_5932850_5931411, gnl_DSMZ_unitig_0_quiver_consensus_6231957_6233459, gnl_DSMZ_unitig_0_quiver_consensus_6529508_6530965, gnl_DSMZ_unitig_0_quiver_consensus_6859512_6858040, gnl_DSMZ_unitig_0_quiver_consensus_3693034_3691580, gnl_DSMZ_unitig_0_quiver_consensus_5270166_5268724, gnl_DSMZ_unitig_0_quiver_consensus_240724_242163, gnl_DSMZ_unitig_0_quiver_consensus_3474543_3475964, gnl_DSMZ_unitig_0_quiver_consensus_398718_397255, gnl_DSMZ_unitig_0_quiver_consensus_4062052_4060640, gnl_DSMZ_unitig_0_quiver_consensus_4456473_4457885, gnl_DSMZ_unitig_0_quiver_consensus_5575893_5574448, gnl_DSMZ_unitig_0_quiver_consensus_5932829_5931387, gnl_DSMZ_unitig_0_quiver_consensus_839521_840966

Subsystem: NAD/NADP-NADH/NADPH cytosolic interconversion (yeast)